AGORA2 Streptococcus agalactiae GB00865: Thiamine metabolism
Organism: Streptococcus agalactiae GB00865
8 reactions and 15 genes.

1. thiazole phosphate synthesis
   ATP + L-cysteine + 1-deoxy-D-xylulose 5-phosphate + L-tyrosine => 4-Hydroxy-benzyl alcohol + 4-Methyl-5-(2-phosphoethyl)-thiazole + L-alanine + AMP + CO2 + H2O + H+ + Diphosphate  (cytosol)
   Genes: unknown genes and (WP_000638895.1 or WP_000639600.1 or WP_000173341.1 or WP_000863499.1 or SAG0341_RS113855) and unknown genes

2. thiamine-phosphate diphosphorylase, EC 2.5.1.3
   2-Methyl-4-amino-5-hydroxymethylpyrimidine diphosphate + 4-Methyl-5-(2-phosphoethyl)-thiazole + H+ => Diphosphate + Thiamin monophosphate  (cytosol)
   Genes: SAG0341_RS112645

3. thiamine-phosphate kinase, EC 2.7.4.16
   ATP + Thiamin monophosphate => ADP + Thiamine diphosphate  (cytosol)
   Genes: WP_000241525.1 or SAG0341_RS121755

4. Thiamin Pyrophosphokinase (Ec 2.7.6.2)
   ATP + Thiamin => AMP + H+ + Thiamine diphosphate  (cytosol)
   Genes: SAG0341_RS120670

5. thiaminase, EC 3.5.99.2
   H2O + Thiamin => 4-Amino-5-hydroxymethyl-2-methylpyrimidine + 4-Methyl-5-(2-hydroxyethyl)-thiazole + H+  (cytosol)
   Genes: SAG0341_RS0111780 or (WP_001263956.1 or SAG0341_RS112845)

6. hydroxymethylpyrimidine kinase (ATP), EC 2.7.1.49
   4-Amino-5-hydroxymethyl-2-methylpyrimidine + ATP => 4-Amino-2-methyl-5-phosphomethylpyrimidine + ADP + H+  (cytosol)
   Genes: SAG0341_RS112655

7. phosphomethylpyrimidine kinase, EC 2.7.4.7
   4-Amino-2-methyl-5-phosphomethylpyrimidine + ATP => 2-Methyl-4-amino-5-hydroxymethylpyrimidine diphosphate + ADP  (cytosol)
   Genes: SAG0341_RS112655

8. hydroxyethylthiazole kinase, EC 2.7.1.50
   4-Methyl-5-(2-hydroxyethyl)-thiazole + ATP => 4-Methyl-5-(2-phosphoethyl)-thiazole + ADP + H+  (cytosol)
   Genes: SAG0341_RS112650 or WP_000280417.1

Genes: SAG0341_RS112650, WP_000280417.1, SAG0341_RS112655, WP_000638895.1, WP_000639600.1, WP_000173341.1, WP_000863499.1, SAG0341_RS113855, SAG0341_RS120670, SAG0341_RS0111780, WP_001263956.1, SAG0341_RS112845, WP_000241525.1, SAG0341_RS121755, SAG0341_RS112645